Clostridium difficile 630 (csbl/Jenior_CdifficileGENRE_2021): Purine metabolism
Organism: Clostridioides difficile 630
51 reactions and 32 genes.
The model file names no subsystems; reactions are grouped by the subsystem or pathway that their identifiers have in BiGG, VMH, KEGG or MetaCyc, so a group may be only a fragment of its pathway.

- H2O + Guanosine 3',5'-bis(diphosphate) -> PPi + GDP in the cytosol. guanosine-3',5'-bis(diphosphate) 3'-diphosphohydrolase (EC 3.1.7.2), encoded by 272563_._8_._peg_._2871.
- ATP + AMP + H+ -> 2 ADP in the cytosol. ATP:AMP phosphotransferase (EC 2.7.4.3), encoded by 272563_._8_._peg_._105.
- Phosphate + Deoxyguanosine -> H2O + dGMP in the cytosol. 2'-Deoxyguanosine 5'-monophosphate phosphohydrolase (EC 3.1.3.5), encoded by 272563_._8_._peg_._2660.
- ATP + H+ + dGMP -> ADP + dGDP in the cytosol. ATP:(d)GMP phosphotransferase (EC 2.7.4.12, 2.7.4.8), encoded by 272563_._8_._peg_._2713 or 272563_._8_._peg_._2713.
- GTP + trdrd -> H2O + dGTP + trdox in the cytosol. 2'-Deoxyguanosine 5'-triphosphate:oxydized-thioredoxin 2'-oxidoreductase (EC 1.17.4.2), encoded by 272563_._8_._peg_._123.
- H2O + L-Glutamine + PRPP -> PPi + L-Glutamate + H+ + 5-Phosphoribosylamine in the cytosol. 5-phosphoribosylamine:diphosphate phospho-alpha-D-ribosyltransferase (glutamate-amidating) (EC 2.4.2.14), encoded by 272563_._8_._peg_._238.
- ATP + Glycine + 5-Phosphoribosylamine -> ADP + Phosphate + H+ + GAR in the cytosol. 5-Phospho-D-ribosylamine:glycine ligase (ADP-forming) (EC 6.3.4.13), encoded by 272563_._8_._peg_._242.
- 10-Formyltetrahydrofolate + GAR <-> H+ + Tetrahydrofolate + N-Formyl-GAR in the cytosol. 10-Formyltetrahydrofolate:5'-phosphoribosylglycinamide formyltransferase (EC 2.1.2.2), encoded by 272563_._8_._peg_._240 or 272563_._8_._peg_._240.
- 10-Formyltetrahydrofolate + AICAR <-> Tetrahydrofolate + FAICAR in the cytosol. 10-Formyltetrahydrofolate:5'-phosphoribosyl-5-amino-4-imidazolecarboxamide formyltransferase (EC 2.1.2.3), no gene assigned.
- H2O + IMP <-> FAICAR in the cytosol. IMP 1,2-hydrolase (decyclizing) (EC 2.1.2.3, 3.5.4.10), no gene assigned.
- H2O + ATP + L-Glutamine + N-Formyl-GAR -> ADP + Phosphate + L-Glutamate + H+ + 5'-Phosphoribosylformylglycinamidine in the cytosol. 5'-Phosphoribosylformylglycinamide:L-glutamine amido-ligase (ADP-forming) (EC 6.3.5.3), encoded by 272563_._8_._peg_._243 and 272563_._8_._peg_._243.
- ATP + 5'-Phosphoribosylformylglycinamidine -> ADP + Phosphate + H+ + AIR in the cytosol. 2-(Formamido)-N1-(5-phosphoribosyl)acetamidine cyclo-ligase (ADP-forming) (EC 6.3.3.1), encoded by 272563_._8_._peg_._239 or 272563_._8_._peg_._239.
- H2O + AMP -> Phosphate + Adenosine in the cytosol. Adenosine 5'-monophosphate phosphohydrolase (EC 3.1.3.5), encoded by 272563_._8_._peg_._2660.
- Phosphate + Adenosine <-> Adenine + Ribose 1-phosphate in the cytosol. Adenosine:phosphate alpha-D-ribosyltransferase (EC 2.4.2.1), encoded by 272563_._8_._peg_._1283.
- H2O + H+ + Adenine <-> NH3 + HYXN in the cytosol. Adenine aminohydrolase (EC 3.5.4.2), encoded by 272563_._8_._peg_._1910 or 272563_._8_._peg_._1912.
- PRPP + HYXN -> PPi + H+ + IMP in the cytosol. IMP:diphosphate phospho-D-ribosyltransferase (EC 2.4.2.8), encoded by 272563_._8_._peg_._2816 or 272563_._8_._peg_._3384.
- GTP + L-Aspartate + IMP -> Phosphate + GDP + 2 H+ + Adenylosuccinate in the cytosol. IMP:L-aspartate ligase (GDP-forming) (EC 6.3.4.4), encoded by 272563_._8_._peg_._3830.
- Adenylosuccinate <-> AMP + Fumarate in the cytosol. N6-(1,2-dicarboxyethyl)AMP AMP-lyase (fumarate-forming) (EC 4.3.2.2), encoded by 272563_._8_._peg_._1401 or 272563_._8_._peg_._1401.
- SAICAR <-> H+ + Fumarate + AICAR in the cytosol. 1-(5'-Phosphoribosyl)-5-amino-4-(N-succinocarboxamide)-imidazole AMP-lyase (EC 4.3.2.2), encoded by 272563_._8_._peg_._1401 or 272563_._8_._peg_._1401.
- H2O + IMP -> Phosphate + Inosine in the cytosol. Inosine 5'-monophosphate phosphohydrolase (EC 3.1.3.5, 3.1.3.99), encoded by 272563_._8_._peg_._2660.
- Phosphate + Inosine <-> HYXN + Ribose 1-phosphate in the cytosol. inosine:phosphate alpha-D-ribosyltransferase (EC 2.4.2.1, 2.4.2.15), encoded by 272563_._8_._peg_._1283.
- H2O + NAD + HYXN <-> NADH + H+ + XAN in the cytosol. hypoxanthine:NAD+ oxidoreductase (EC 1.17.1.4), no gene assigned.
- H2O + NAD + XAN -> NADH + H+ + Urate in the cytosol. xanthine:NAD+ oxidoreductase (EC 1.1.1.204, 1.17.1.4), no gene assigned.
- Phosphate + Urate-3-ribonucleoside <-> Urate + Ribose 1-phosphate in the cytosol. urate-3-ribonucleoside:phosphate D-ribosyltransferase (EC 2.4.2.16), encoded by 272563_._8_._peg_._1284.
- Phosphate + Guanosine <-> Guanine + Ribose 1-phosphate in the cytosol. guanosine:phosphate alpha-D-ribosyltransferase (EC 2.4.2.1, 2.4.2.15), encoded by 272563_._8_._peg_._1283.
- PRPP + Guanine -> PPi + H+ + GMP in the cytosol. GMP:diphosphate 5-phospho-alpha-D-ribosyltransferase (EC 2.4.2.22, 2.4.2.7, 2.4.2.8), encoded by 272563_._8_._peg_._2816 or 272563_._8_._peg_._3384.
- H2O + GMP -> Phosphate + Guanosine in the cytosol. Guanosine 5'-monophosphate phosphohydrolase (EC 3.1.3.5), encoded by 272563_._8_._peg_._2660.
- ATP + H+ + GMP -> ADP + GDP in the cytosol. ATP:GMP phosphotransferase (EC 2.7.4.8), encoded by 272563_._8_._peg_._2713 or 272563_._8_._peg_._2713.
- Phosphate + Deoxyguanosine <-> Guanine + deoxyribose-1-phosphate in the cytosol. Deoxyguanosine:orthophosphate ribosyltransferase (EC 2.4.2.1, 2.4.2.4), encoded by 272563_._8_._peg_._1283.
- H2O + H+ + Guanine -> NH3 + XAN in the cytosol. Guanine aminohydrolase (EC 3.5.4.3), no gene assigned.
- PRPP + XAN -> PPi + H+ + XMP in the cytosol. XMP:pyrophosphate phosphoribosyltransferase (EC 2.4.2.22, 2.4.2.8), no gene assigned.
- H2O + XMP -> Phosphate + Xanthosine in the cytosol. Xanthosine 5'-phosphate phosphohydrolase (EC 3.1.3.5), encoded by 272563_._8_._peg_._2660.
- Phosphate + Xanthosine <-> XAN + Ribose 1-phosphate in the cytosol. Xanthosine:orthophosphate ribosyltransferase (EC 2.4.2.-, 2.4.2.1), encoded by 272563_._8_._peg_._1283.
- H2O + NAD + IMP <-> NADH + H+ + XMP in the cytosol. IMP:NAD+ oxidoreductase (EC 1.1.1.205), encoded by 272563_._8_._peg_._2452.
- Phosphate + Deoxyadenosine <-> Adenine + deoxyribose-1-phosphate in the cytosol. Deoxyadenosine:orthophosphate ribosyltransferase (EC 2.4.2.1), encoded by 272563_._8_._peg_._1283.
- PRPP + Adenine -> PPi + AMP + H+ in the cytosol. AMP:diphosphate phospho-D-ribosyltransferase (EC 2.4.2.7, 2.4.2.8), encoded by 272563_._8_._peg_._2872.
- Phosphate + Deoxyinosine <-> HYXN + deoxyribose-1-phosphate in the cytosol. Deoxyinosine:orthophosphate ribosyltransferase (EC 2.4.2.1, 2.4.2.4), encoded by 272563_._8_._peg_._1283.
- ATP + Adenosine -> ADP + AMP + H+ in the cytosol. ATP:adenosine 5'-phosphotransferase (EC 2.7.1.20, 2.7.1.74), encoded by 272563_._8_._peg_._1186.
- H2O + H+ + Adenosine -> NH3 + Inosine in the cytosol. Adenosine aminohydrolase (EC 3.5.4.4), encoded by 272563_._8_._peg_._1831.
- ATP + L-Aspartate + 5'-Phosphoribosyl-4-carboxy-5-aminoimidazole -> ADP + Phosphate + H+ + SAICAR in the cytosol. 1-(5-Phosphoribosyl)-5-amino-4-carboxyimidazole:L-aspartate ligase (ADP-forming) (EC 6.3.2.6), no gene assigned.
- H2O + ADPribose -> AMP + 2 H+ + ribose-5-phosphate in the cytosol. ADPribose ribophosphohydrolase (EC 3.6.1.-, 3.6.1.13, 3.6.1.21), encoded by 272563_._8_._peg_._1279 or 272563_._8_._peg_._1852 or 272563_._8_._peg_._476.
- ADP + trdrd -> H2O + dADP + trdox in the cytosol. 2'-Deoxyadenosine 5'-diphosphate:oxidized-thioredoxin 2'-oxidoreductase (EC 1.17.4.1), encoded by 272563_._8_._peg_._3138 and 272563_._8_._peg_._3139.
- ATP + GTP -> AMP + 2 H+ + Guanosine 5'-triphosphate,3'-diphosphate in the cytosol. ATP:GTP 3'-diphosphotransferase (EC 2.7.6.5), encoded by 272563_._8_._peg_._2871 or 272563_._8_._peg_._365.
- H2O + 2',3'-Cyclic AMP -> H+ + 3'-AMP in the cytosol. 2',3'-Cyclic AMP 3'-nucleotidohydrolase (EC 3.1.4.16), encoded by 272563_._8_._peg_._217 or 272563_._8_._peg_._724 or 272563_._8_._peg_._725.
- H2O + 2',3'-Cyclic GMP -> H+ + Gp in the cytosol. 2',3'-Cyclic GMP 3'-nucleotidohydrolase (EC 3.1.4.16), encoded by 272563_._8_._peg_._217 or 272563_._8_._peg_._724 or 272563_._8_._peg_._725.
- Phosphate + Deoxyadenosine -> H2O + dAMP in the cytosol. 2'-Deoxyadenosine 5'-monophosphate phosphohydrolase (EC 3.1.3.5), encoded by 272563_._8_._peg_._2660.
- ATP + H+ + dAMP -> ADP + dADP in the cytosol. ATP:dAMP phosphotransferase (EC 2.7.4.11, 2.7.4.3), encoded by 272563_._8_._peg_._105.
- GDP + trdrd -> H2O + dGDP + trdox in the cytosol. 2'-Deoxyguanosine 5'-diphosphate:oxidized-thioredoxin 2'-oxidoreductase (EC 1.17.4.1), encoded by 272563_._8_._peg_._3138 and 272563_._8_._peg_._3139.
- H2O + 5-Hydroxyisourate -> H+ + 5-Hydroxy-2-oxo-4-ureido-2,5-dihydro-1H-imidazole-5-carboxylate in the cytosol. 5-Hydroxyisourate amidohydrolase (EC 3.5.2.17), encoded by 272563_._8_._peg_._1602.
- H2O + H+ + Deoxyadenosine -> NH3 + Deoxyinosine in the cytosol. Deoxyadenosine aminohydrolase (EC 3.5.4.4), encoded by 272563_._8_._peg_._1831.
- ATP + trdrd -> H2O + dATP + trdox in the cytosol. 2'-Deoxyadenosine 5'-triphosphate:oxydized-thioredoxin 2'-oxidoreductase (EC 1.17.4.2), encoded by 272563_._8_._peg_._123.

Genes: 272563_._8_._peg_._2816, 272563_._8_._peg_._3384, 272563_._8_._peg_._1283, 272563_._8_._peg_._1401, 272563_._8_._peg_._2871, 272563_._8_._peg_._105, 272563_._8_._peg_._1910, 272563_._8_._peg_._1912, 272563_._8_._peg_._2660, 272563_._8_._peg_._123, 272563_._8_._peg_._2872, 272563_._8_._peg_._238, 272563_._8_._peg_._3830, 272563_._8_._peg_._2713, 272563_._8_._peg_._1279, 272563_._8_._peg_._1852, 272563_._8_._peg_._476, 272563_._8_._peg_._242, 272563_._8_._peg_._1284, 272563_._8_._peg_._3138, 272563_._8_._peg_._3139, 272563_._8_._peg_._365, 272563_._8_._peg_._239, 272563_._8_._peg_._217, 272563_._8_._peg_._724, 272563_._8_._peg_._725, 272563_._8_._peg_._2452, 272563_._8_._peg_._243, 272563_._8_._peg_._1186, 272563_._8_._peg_._1602, 272563_._8_._peg_._240, 272563_._8_._peg_._1831